AGORA2 Rothia mucilaginosa DY 18: Terpenoid backbone biosynthesis
Organism: Rothia mucilaginosa DY 18
14 reactions and 9 genes.

- Glyceraldehyde 3-phosphate + H+ + Pyruvate => CO2 + 1-deoxy-D-xylulose 5-phosphate in the cytosol. 1-deoxy-D-xylulose 5-phosphate synthase (EC 4.1.3.37), encoded by 680646.3.1077.peg. MetaNetX MNXR55306.
- 1-deoxy-D-xylulose 5-phosphate + H+ + NADPH <=> 2-C-methyl-D-erythritol 4-phosphate + NADP+ in the cytosol. 1-deoxy-D-xylulose reductoisomerase, reversible (EC 1.1.1.267), encoded by g.2950.peg.194. MetaNetX MNXR1818.
- 2-C-methyl-D-erythritol 4-phosphate + CTP + H+ => 4-(cytidine 5-diphospho)-2-C-methyl-D-erythritol + Diphosphate in the cytosol. 2-C-methyl-D-erythritol 4-phosphate cytidylyltransferase (EC 2.7.7.60), encoded by g.2950.peg.686. MetaNetX MNXR69431.
- 4-(cytidine 5-diphospho)-2-C-methyl-D-erythritol + ATP => 2-phospho-4-(cytidine 5-diphospho)-2-C-methyl-D-erythritol + ADP + H+ in the cytosol. 4-(cytidine 5-diphospho)-2-C-methyl-D-erythritol kinase (EC 2.7.1.148), encoded by g.2950.peg.832. MetaNetX MNXR1102.
- 2-phospho-4-(cytidine 5-diphospho)-2-C-methyl-D-erythritol => 2-C-methyl-D-erythritol 2,4-cyclodiphosphate + CMP in the cytosol. 2-C-methyl-D-erythritol 2,4-cyclodiphosphate synthase (EC 4.6.1.12), encoded by g.2950.peg.824. MetaNetX MNXR3474.
- 2-C-methyl-D-erythritol 2,4-cyclodiphosphate + NADH => 1-hydroxy-2-methyl-2-(E)-butenyl 4-diphosphate + H2O + NAD+ in the cytosol. 2C-methyl-D-erythritol 2,4 cyclodiphosphate dehydratase (EC 1.17.7.1), encoded by g.2950.peg.829. MetaNetX MNXR55700.
- 1-hydroxy-2-methyl-2-(E)-butenyl 4-diphosphate + H+ + NADH => Dimethylallyl diphosphate + H2O + NAD+ in the cytosol. 1-hydroxy-2-methyl-2-(E)-butenyl 4-diphosphate reductase (dmpp) (EC 1.17.1.2), encoded by g.2950.peg.1176. MetaNetX MNXR68731.
- 1-hydroxy-2-methyl-2-(E)-butenyl 4-diphosphate + H+ + NADPH <=> Dimethylallyl diphosphate + H2O + NADP+ in the cytosol. 4-hydroxy-3-methylbut-2-enyl diphosphate reductase (NADP), reversible (EC 1.17.1.2), encoded by g.2950.peg.1176. MetaNetX MNXR71767.
- 1-hydroxy-2-methyl-2-(E)-butenyl 4-diphosphate + H+ + NADH => H2O + Isopentenyl diphosphate + NAD+ in the cytosol. 1-hydroxy-2-methyl-2-(E)-butenyl 4-diphosphate reductase (ipdp) (EC 1.17.1.2), encoded by g.2950.peg.1176. MetaNetX MNXR55660.
- 2-trans,6-trans,10-trans-geranylgeranyl diphosphate(3-) + Isopentenyl diphosphate => all-trans-Pentaprenyl diphosphate + Diphosphate in the cytosol. geranylgeranyltranstransferase (EC 2.5.1.81), encoded by g.2950.peg.230 or g.2950.peg.59. MetaNetX MNXR71442.
- Isopentenyl diphosphate + all-trans-Pentaprenyl diphosphate => all-trans-Hexaprenyl diphosphate + Diphosphate in the cytosol. trans-pentaprenyltranstransferase (EC 2.5.1.90), encoded by g.2950.peg.230 or g.2950.peg.59. MetaNetX MNXR74519.
- all-trans-Hexaprenyl diphosphate + Isopentenyl diphosphate => all-trans-Heptaprenyl diphosphate + Diphosphate in the cytosol. trans-hexaprenyltranstransferase (EC 2.5.1.30), encoded by g.2950.peg.230 or g.2950.peg.59. MetaNetX MNXR69238.
- all-trans-Heptaprenyl diphosphate + Isopentenyl diphosphate => all-trans-Octaprenyl diphosphate + Diphosphate in the cytosol. all-trans-Heptaprenyltransferase (EC 2.5.1.90), encoded by g.2950.peg.59 or g.2950.peg.230. MetaNetX MNXR74518.
- 1-hydroxy-2-methyl-2-(E)-butenyl 4-diphosphate + H+ + NADPH => H2O + Isopentenyl diphosphate + NADP+ in the cytosol. isopentenyl-diphosphateNAD(P)+ oxidoreductase (EC 1.17.1.2), encoded by g.2950.peg.1176. MetaNetX MNXR57060.